Reactions with no subsystem in Staphylococcus aureus subsp aureus CIG1605
Subsystem of AGORA2 Staphylococcus aureus subsp aureus CIG1605, a genome-scale metabolic model of Staphylococcus aureus subsp aureus CIG1605, version 2.01. It holds 13 reactions and 19 genes.

reaction | equation | compartment | EC | gene rule | PMID
ATPS4: ATP synthase (four protons for one ATP) | ADP [cytosol] + 4 H+ [extracellular space] + phosphate [cytosol] → ATP [cytosol] + H2O [cytosol] + 3 H+ [cytosol] | several | 3.6.3.14 | unknown gene and DH35_RS18035 and DH35_RS18030 and DH35_RS18045 and unknown gene and DH35_RS18050 and unknown gene and DH35_RS18040 and unknown gene | -
CYTBD: cytochrome oxidase bd (ubiquinol-8: 2 protons) | 2 H+ [cytosol] + 0.5 O2 [cytosol] + Ubiquinol-8 [cytosol] → H2O [cytosol] + 2 H+ [extracellular space] + Ubiquinone-8 [cytosol] | several | 1.10.3.14 | 931438.3.1583.peg or 931438.3.1584.peg | -
HYD1: hydrogenase (ubiquinone-8: 2 protons) | Hydrogen [cytosol] + 2 H+ [cytosol] + Ubiquinone-8 [cytosol] → 2 H+ [extracellular space] + Ubiquinol-8 [cytosol] | several | 1.12.99.6 | unknown genes and DH35_RS12165 and unknown genes | -
NADH5: NADH dehydrogenase (ubiquinone-8 ) | H+ + NADH + Ubiquinone-8 → NAD+ + Ubiquinol-8 | cytosol | 1.6.5.3 | (DH35_RS11440 or DH35_RS11425) or DH35_RS09200 | -
NO3R1: Nitrate reductase (Ubiquinol-8) | 2 H+ [cytosol] + Nitrate [cytosol] + Ubiquinol-8 [cytosol] → H2O [cytosol] + 2 H+ [extracellular space] + Nitrite [cytosol] + Ubiquinone-8 [cytosol] | several | 1.7.99.4 | 931438.3.233_3.peg or 931438.3.234_4.peg or 931438.3.235_2.peg or 931438.3.236_1.peg | -
CYOmq: Cytochrome oxidase, proton pump (Menaquinol) | 4 H+ [cytosol] + Menaquinol 8 [cytosol] + 0.5 O2 [cytosol] → H2O [cytosol] + 4 H+ [extracellular space] + Menaquinone 8 [cytosol] | several | 1.10.3.12 | 931438.3.1555_10.peg or 931438.3.1556_9.peg or 931438.3.1557_11.peg or 931438.3.1558_12.peg | -
NADH10: NADH dehydrogenase (menaquinone-8 & 0 protons) | H+ + Menaquinone 8 + NADH → Menaquinol 8 + NAD+ | cytosol | 1.6.5.3 | (DH35_RS11425 or DH35_RS11440) or DH35_RS09200 | -
CYTBD2: cytochrome oxidase bd (menaquinol-8: 2 protons) | 2 H+ [cytosol] + Menaquinol 8 [cytosol] + 0.5 O2 [cytosol] → H2O [cytosol] + 2 H+ [extracellular space] + Menaquinone 8 [cytosol] | several | 1.10.3.12 | 931438.3.1583.peg or 931438.3.1584.peg | -
bio1 | 0.0079397 10-Formyltetrahydrofolate + 0.0079397 2-Demethylmenaquinone 8 + 0.0079397 5-Methyltetrahydrofolate + 0.0079397 acyl carrier protein + 0.0018061 Peptidoglycan polymer (n subunits) + 0.0079397 Adenosylcobalamin + 0.0018061 Anteisoheptadecanoyllipoteichoic acid (n=24), linked, unsubstituted + 0.0018061 Anteisoheptadecanoyllipoteichoic acid (n=24), linked, N-acetyl-D-glucosamine + 0.0018061 Anteisoheptadecanoyllipoteichoic acid (n=24), linked, D-alanine substituted + 0.0018061 Anteisoheptadecanoyllipoteichoic acid (n=24), linked, glucose substituted + 0.26756 L-alanine + 0.0079397 S-Adenosyl-L-methionine + 0.1934 L-arginine + 0.14833 L-asparagine + 0.14833 L-aspartate + 41.2914 ATP + 0.0079397 calcium(2+) + 0.0079397 Chloride + 0.0085871 cardiolipin (tetraoctadecanoyl, n-C18:0) + 0.0085871 cardiolipin (14-methyl-hexadecanoyl, anteiso-C17) + 0.0085871 cardiolipin (15-methyl-hexadecanoyl, iso-C17) + 0.0079397 CoA + 0.0079397 Co2+ + 0.026124 CTP + 0.0079397 Cu2+ + 0.056954 L-cysteine + 0.018035 dATP + 0.0088429 dCTP + 0.0088429 dGTP + DNA replication + 0.018035 dTTP + 0.0079397 FAD + 0.0079397 Fe2+ + 0.0079397 Fe3+ + 0.261 L-glutamine + 0.261 L-glutamate + 0.40933 Glycine + 0.0018061 glycerol teichoic acid (n=45), linked, unsubstituted + 0.0018061 glycerol teichoic acid (n=45), linked, D-ala substituted + 0.0018061 glycerol teichoic acid (n=45), linked, glucose substituted + 0.0079397 Reduced glutathione + 0.042403 GTP + 41.257 H+ + 0.081948 L-histidine + 0.0018061 Isoheptadecanoyllipoteichoic acid (n=24), linked, unsubstituted + 0.0018061 Isoheptadecanoyllipoteichoic acid (n=24), linked, N-acetyl-D-glucosamine + 0.0018061 Isoheptadecanoyllipoteichoic acid (n=24), linked, D-alanine substituted + 0.0018061 Isoheptadecanoyllipoteichoic acid (n=24), linked, glucose substituted + 0.27043 L-isoleucine + 0.0079397 potassium + 0.34746 L-leucine + 0.3237 L-lysine + 0.1135 L-methionine + 0.0079397 magnesium + 0.0079397 Mn2+ + 0.0079397 Menaquinone 8 + 0.0079397 NAD+ + 0.0079397 NADP+ + 0.0085871 phosphatidylethanolamine (dioctadecanoyl, n-C18:0) + 0.0085871 Phosphatidylethanolamine (14-methyl-hexadecanoyl, anteiso-C17) + 0.0085871 Phosphatidylethanolamine (15-methyl-hexadecanoyl, iso-C17) + 0.0085871 Phosphatidylglycerol (dioctadecanoyl, n-C18:0) + 0.0085871 Phosphatidylglycerol (14-methyl-hexadecanoyl, anteiso-C17) + 0.0085871 Phosphatidylglycerol (15-methyl-hexadecanoyl, iso-C17) + 0.17619 L-phenylalanine + 0.0079397 Protoheme + 0.16103 L-proline + Protein biosynthesis + 0.0079397 Putrescine + 0.0079397 Pyridoxal 5-phosphate + 0.0079397 Ubiquinone-8 + 0.0079397 Riboflavin + RNA transcription + 0.21675 L-serine + 0.0079397 Siroheme + 0.0079397 sulfate + 0.0079397 Spermidine + 0.0018061 Stearoyllipoteichoic acid (n=24), linked, unsubstituted + 0.0018061 Stearoyllipoteichoic acid (n=24), linked, N-acetyl-D-glucosamine + 0.0018061 Stearoyllipoteichoic acid (n=24), linked, D-alanine substituted + 0.0018061 Stearoyllipoteichoic acid (n=24), linked, glucose substituted + 0.0018061 minor teichoic acid (acetylgalactosamine glucose phosphate, n=30) + 0.001806 teichuronic acid (GlcA + GalNac, 45 repeating unit) + 0.0079397 5,6,7,8-Tetrahydrofolate + 0.0079397 Thiamine diphosphate + 0.18684 L-threonine + 0.054496 L-tryptophan + 0.11104 L-tyrosine + 0.0018061 Undecaprenyl diphosphate + 0.001806 UDP-D-glucuronate + 0.028225 UTP + 0.30772 L-valine + 0.0079397 Zinc → 0.0072242 Peptidoglycan polymer (n-1 subunits) + 41.257 ADP + 0.0079397 apoprotein + Produced biomass + 0.0079397 Cobinamide + 0.0079397 5,6-Dimethylbenzimidazole + 45.354 H2O + 41.2491 phosphate + 0.1849 Diphosphate | cytosol | - | - | -
NO3R2: Nitrate reductase (Menaquinol-8) | 2 H+ [cytosol] + Menaquinol 8 [cytosol] + Nitrate [cytosol] → H2O [cytosol] + 2 H+ [extracellular space] + Menaquinone 8 [cytosol] + Nitrite [cytosol] | several | 1.7.99.4 | 931438.3.233_3.peg or 931438.3.234_4.peg or 931438.3.235_2.peg or 931438.3.236_1.peg | -
TMAOR1: Trimethylamine N-oxide reductase (menaquinol 8) | H+ + Menaquinol 8 + Trimethylamine N-oxide → H2O + Menaquinone 8 + trimethylamine | cytosol | 1.6.6.9 | - | -
NADH9: NADH dehydrogenase (demethylmenaquinone-8 & 0 protons) | 2-Demethylmenaquinone 8 + H+ + NADH → 2-Demethylmenaquinol 8 + NAD+ | cytosol | 1.6.5.3 | (DH35_RS11425 or DH35_RS11440) or DH35_RS09200 | -
TMAOR2: Trimethylamine N-oxide reductase (demethylmenaquinol 8) | 2-Demethylmenaquinol 8 + H+ + Trimethylamine N-oxide → 2-Demethylmenaquinone 8 + H2O + trimethylamine | cytosol | 1.6.6.9 | - | -